# Terpenoid backbone biosynthesis - Xylella fastidiosa Temecula1
KEGG pathway xft00900
Organism: Xylella fastidiosa Temecula1 (Prokaryotes > Bacteria > other Gammaproteobacteria > Xylella)
Projected from a reference pathway through KEGG orthologs, so not all of it need apply to this organism.
Class: Metabolism > Metabolism of terpenoids and polyketides

Terpenoids, also known as isoprenoids, are a large class of natural products consisting of isoprene (C5) units. There are two biosynthetic pathways, the mevalonate pathway and the non-mevalonate pathway or the MEP/DOXP pathway, for the terpenoid building blocks: isopentenyl diphosphate (IPP) and dimethylallyl diphosphate (DMAPP). The action of prenyltransferases then generates higher-order building blocks: geranyl diphosphate (GPP), farsenyl diphosphate (FPP), and geranylgeranyl diphosphate (GGPP), which are the precursors of monoterpenoids (C10), sesquiterpenoids (C15), and diterpenoids (C20), respectively. Condensation of these building blocks gives rise to the precursors of sterols (C30) and carotenoids (C40). The MEP/DOXP pathway is absent in higher animals and fungi, but in green plants the MEP/DOXP and mevalonate pathways co-exist in separate cellular compartments. The MEP/DOXP pathway, operating in the plastids, is responsible for the formation of essential oil monoterpenes and linalyl acetate, some sesquiterpenes, diterpenes, and carotenoids and phytol. The mevalonate pathway, operating in the cytosol, gives rise to triterpenes, sterols, and most sesquiterpenes.

C5 isoprenoid biosynthesis, non-mevalonate pathway (module M00096, partly present)
Step 1: D-Glyceraldehyde 3-phosphate + Pyruvate <=> 1-Deoxy-D-xylulose 5-phosphate. Pyruvate + D-Glyceraldehyde 3-phosphate <=> 1-Deoxy-D-xylulose 5-phosphate + CO2 (R05636, EC 2.2.1.7). Catalysed by 1-deoxy-D-xylulose-5-phosphate synthase: dxs (PD_1293).
Step 2: 1-Deoxy-D-xylulose 5-phosphate => 2-C-Methyl-D-erythritol 4-phosphate. 2-C-Methyl-D-erythritol 4-phosphate + NADP+ <=> 1-Deoxy-D-xylulose 5-phosphate + NADPH + H+ (R05688, EC 1.1.1.267). Catalysed by 1-deoxy-D-xylulose-5-phosphate reductoisomerase: dxr (PD_0328).
Step 3: 2-C-Methyl-D-erythritol 4-phosphate => 4-(Cytidine 5'-diphospho)-2-C-methyl-D-erythritol. 2-C-Methyl-D-erythritol 4-phosphate + CTP <=> 4-(Cytidine 5'-diphospho)-2-C-methyl-D-erythritol + Diphosphate (R05633, EC 2.7.7.60). Catalysed by 2-C-methyl-D-erythritol 4-phosphate cytidylyltransferase: ispD (PD_0545).
Step 4: 4-(Cytidine 5'-diphospho)-2-C-methyl-D-erythritol => 2-Phospho-4-(cytidine 5'-diphospho)-2-C-methyl-D-erythritol. 4-(Cytidine 5'-diphospho)-2-C-methyl-D-erythritol + ATP <=> 2-Phospho-4-(cytidine 5'-diphospho)-2-C-methyl-D-erythritol + ADP (R05634, EC 2.7.1.148). Catalysed by 4-diphosphocytidyl-2-C-methyl-D-erythritol kinase: ispE (PD_2018).
Step 5: 2-Phospho-4-(cytidine 5'-diphospho)-2-C-methyl-D-erythritol => 2-C-Methyl-D-erythritol 2,4-cyclodiphosphate. 2-Phospho-4-(cytidine 5'-diphospho)-2-C-methyl-D-erythritol <=> 2-C-Methyl-D-erythritol 2,4-cyclodiphosphate + CMP (R05637, EC 4.6.1.12). Catalysed by 2-C-methyl-D-erythritol 2,4-cyclodiphosphate synthase: ispF (PD_0546).
Step 6: 2-C-Methyl-D-erythritol 2,4-cyclodiphosphate => 1-Hydroxy-2-methyl-2-butenyl 4-diphosphate. 2-C-Methyl-D-erythritol 2,4-cyclodiphosphate + 2 Reduced ferredoxin <=> 1-Hydroxy-2-methyl-2-butenyl 4-diphosphate + H2O + 2 Oxidized ferredoxin (R08689, EC 1.17.7.1). Catalysed by (E)-4-hydroxy-3-methylbut-2-enyl-diphosphate synthase: gcpE (PD_1956). Alternatively: 1-Hydroxy-2-methyl-2-butenyl 4-diphosphate + H2O + Oxidized flavodoxin <=> 2-C-Methyl-D-erythritol 2,4-cyclodiphosphate + Reduced flavodoxin (R10859, EC 1.17.7.3). Catalysed by (E)-4-hydroxy-3-methylbut-2-enyl-diphosphate synthase: gcpE.
Step 7: 1-Hydroxy-2-methyl-2-butenyl 4-diphosphate => Isopentenyl diphosphate. 1-Hydroxy-2-methyl-2-butenyl 4-diphosphate + 2 Reduced ferredoxin + 2 H+ <=> Isopentenyl diphosphate + 2 Oxidized ferredoxin + H2O (R05884, EC 1.17.7.4). Catalysed by 4-hydroxy-3-methylbut-2-en-1-yl diphosphate reductase: lytB (PD_1435).
Step 8: Isopentenyl diphosphate <=> Dimethylallyl diphosphate. Reaction R01123. No gene is listed for this step.

C10-C20 isoprenoid biosynthesis, bacteria (module M00364, partly present)
Step 1: Dimethylallyl diphosphate + Isopentenyl diphosphate => Geranyl diphosphate. Dimethylallyl diphosphate + Isopentenyl diphosphate <=> Diphosphate + Geranyl diphosphate (R01658, EC 2.5.1.1). Catalysed by farnesyl diphosphate synthase: ispA (PD_1512).
Step 2: Geranyl diphosphate + Isopentenyl diphosphate => trans,trans-Farnesyl diphosphate. Geranyl diphosphate + Isopentenyl diphosphate <=> Diphosphate + trans,trans-Farnesyl diphosphate (R02003, EC 2.5.1.10). Catalysed by farnesyl diphosphate synthase: ispA.
Step 3: trans,trans-Farnesyl diphosphate + Isopentenyl diphosphate => Geranylgeranyl diphosphate. Reaction R02061. No gene is listed for this step.

Further reactions
1-Hydroxy-2-methyl-2-butenyl 4-diphosphate => Dimethylallyl diphosphate. Dimethylallyl diphosphate + 2 Oxidized ferredoxin + H2O <=> 1-Hydroxy-2-methyl-2-butenyl 4-diphosphate + 2 Reduced ferredoxin + 2 H+ (R08210, EC 1.17.7.4). Catalysed by 4-hydroxy-3-methylbut-2-en-1-yl diphosphate reductase: lytB.
trans,trans-Farnesyl diphosphate => di-trans,poly-cis-Undecaprenyl diphosphate. trans,trans-Farnesyl diphosphate + 8 Isopentenyl diphosphate <=> di-trans,poly-cis-Undecaprenyl diphosphate + 8 Diphosphate (R06447, EC 2.5.1.31). Catalysed by undecaprenyl diphosphate synthase: uppS (PD_0330).
trans,trans-Farnesyl diphosphate => all-trans-Octaprenyl diphosphate. trans,trans-Farnesyl diphosphate + 5 Isopentenyl diphosphate <=> all-trans-Octaprenyl diphosphate + 5 Diphosphate (R09248, EC 2.5.1.90). Catalysed by octaprenyl-diphosphate synthase: ispB (PD_0625).

Compounds on the reference map, across all species
Pyruvate; Acetyl-CoA; D-Glyceraldehyde 3-phosphate; Isopentenyl diphosphate; Dimethylallyl diphosphate; Acetoacetyl-CoA; Geranyl diphosphate; Geranylgeranyl diphosphate; (S)-3-Hydroxy-3-methylglutaryl-CoA; (R)-Mevalonate; trans,trans-Farnesyl diphosphate; (R)-5-Phosphomevalonate; (2E,6E)-Farnesol; (R)-5-Diphosphomevalonate; all-trans-Hexaprenyl diphosphate; cis-1,4-Polyisoprene; 2-trans,6-trans-Farnesal; all-trans-Nonaprenyl diphosphate; all-trans-Octaprenyl diphosphate; all-trans-Heptaprenyl diphosphate; Protein C-terminal S-farnesyl-L-cysteine; di-trans,poly-cis-Undecaprenyl diphosphate; Protein C-terminal S-farnesyl-L-cysteine methyl ester; Phytyl diphosphate; ditrans,polycis-Polyprenyl diphosphate; Polyprenol; 2-C-Methyl-D-erythritol 4-phosphate; 4-(Cytidine 5'-diphospho)-2-C-methyl-D-erythritol; 2-Phospho-4-(cytidine 5'-diphospho)-2-C-methyl-D-erythritol; 1-Deoxy-D-xylulose 5-phosphate; 2-C-Methyl-D-erythritol 2,4-cyclodiphosphate; 1-Hydroxy-2-methyl-2-butenyl 4-diphosphate; Isoprene; 2-cis,6-trans-Farnesyl diphosphate; all-trans-Decaprenyl diphosphate; trans,octacis-Decaprenyl diphosphate; Farnesylcysteine; 2-cis,6-cis-Farnesyl diphosphate; tritrans,heptacis-Undecaprenyl diphosphate; trans,polycis-Polyprenyl diphosphate; S-Farnesyl protein; trans,trans-Farnesyl phosphate; Isopentenyl phosphate; (R)-Mevalonate 3-phosphate; (R)-Mevalonate 3,5-bisphosphate; trans-Anhydromevalonate 5-phosphate

Related pathways
Glycolysis / Gluconeogenesis; Ubiquinone and other terpenoid-quinone biosynthesis; Cysteine and methionine metabolism
